SRR9206341.asm1 (Gibbons-Lab/2021_microbiome_course_data): Selenoamino acid metabolism
Organism: an organism or community that the file does not name
4 reactions and 3 genes.
The model file names no subsystems; reactions are grouped by the subsystem or pathway that their identifiers have in BiGG, VMH, KEGG or MetaCyc, so a group may be only a fragment of its pathway.

1. Se-Adenosylselenohomocysteine hydrolase (SEAHCYSHYD), EC 3.3.1.1
   H2O + Se-Adenosylselenohomocysteine → Adenosine + Selenohomocysteine  (cytosol)
   Genes: k141_49_76

2. Se-Adenosylselenohomocysteine hydrolase (SEAHCYSHYD_1), EC 3.3.1.1
   H2O + Se-Adenosylselenohomocysteine ⇌ Adenosine + Selenohomocysteine  (cytosol)
   Genes: k141_49_76

3. O3-Acetyl-L-serine acetate-lyase (adding hydrogen sulfide), cytosol (ACSERL), EC 2.5.1.47
   O-Acetyl-L-serine + Selenide → Acetate + Selenocysteine  (cytosol)
   Genes: k141_39_100

4. Selenocysteine lyase (nadph) (SELCYSLY3)
   NADPH + Selenocysteine → L-Alanine + NADP+ + Selenide  (cytosol)
   Genes: k141_26_8